TBhypo3815_SEED_model (celawson87/reverseEcology): Lysine biosynthesis
Organism: an organism or community that the file does not name
5 reactions and 8 genes.
The model file names no subsystems; reactions are grouped by the subsystem or pathway that their identifiers have in BiGG, VMH, KEGG or MetaCyc, so a group may be only a fragment of its pathway.

- LL-2,6-Diaminopimelate <=> meso-2,6-Diaminopimelate in the cytosol_0. LL-2,6-Diaminoheptanedioate 2-epimerase (EC 5.1.1.7), encoded by TBhypo3815_CDS_3675 or TBhypo3815_CDS_3824.
- ATP + UDP-N-acetylmuramoyl-L-alanyl-D-glutamate + meso-2,6-Diaminopimelate => H+ + Phosphate + UDP-N-acetylmuramoyl-L-alanyl-D-gamma-glutamyl-meso-2-6-diaminopimelate + ADP in the cytosol_0. UDP-N-acetylmuramoyl-L-alanyl-D-glutamate:meso-2,6- (EC 6.3.2.13), encoded by TBhypo3815_CDS_3125.
- H+ + meso-2,6-Diaminopimelate => CO2 + L-Lysine in the cytosol_0. meso-2,6-Diaminoheptanedioate carboxy-lyase (EC 4.1.1.20), encoded by TBhypo3815_CDS_240 or TBhypo3815_CDS_3876 or TBhypo3815_CDS_3228 or TBhypo3815_CDS_3209.
- H2O + 2-Oxoglutarate + Acetyl-CoA => Homocitrate + H+ + CoA in the cytosol_0. 2-Hydroxybutane-1,2,4-tricarboxylate 2-oxoglutarate-lyase (EC 4.1.3.21), encoded by TBhypo3815_CDS_4221.
- L-2-Amino-6-oxopimelate => H+ + H2O + tetrahydrodipicolinate in the cytosol_0. rxn03012 (EC 3.5.99.-), encoded by unknown gene.

Genes: TBhypo3815_CDS_3675, TBhypo3815_CDS_3824, TBhypo3815_CDS_3125, TBhypo3815_CDS_240, TBhypo3815_CDS_3876, TBhypo3815_CDS_3228, TBhypo3815_CDS_3209, TBhypo3815_CDS_4221